A KEGG organism pathway
Organism: Corynebacterium glutamicum B253 (Prokaryotes > Bacteria > Actinomycetota > Corynebacterium) (part 6 of 6)
Derived from the reference map by orthology, which does not show that the pathway is active here.

[Further reactions]
* Urea <=> HCO3-. Urea + 2 H2O <=> HCO3- + 2 Ammonia (R13420, EC 3.5.1.5). Catalysed by urease subunit alpha: ureC (SB89_00480); urease subunit beta: ureB (SB89_00475); urease subunit gamma: SB89_00470.
* HCO3- <=> CO2. HCO3- + H+ <=> CO2 + H2O (R10092, EC 4.2.1.1). Catalysed by carbonic anhydrase: SB89_12565.
* ADP-glucose <=> alpha-Maltose 1-phosphate. ADP-glucose + D-Glucose 1-phosphate <=> ADP + alpha-Maltose 1-phosphate (R11530, EC 2.4.1.342). Catalysed by alpha-maltose-1-phosphate synthase: SB89_05815.
* alpha-Maltose 1-phosphate <=> Amylose. alpha-Maltose 1-phosphate + Amylose(n) <=> Orthophosphate + Amylose(n+2) (R09994, EC 2.4.99.16). Catalysed by starch synthase (maltosyl-transferring): SB89_06370.
* Starch <=> Dextrin. Starch <=> Dextrin + Maltose (R02112, EC 3.2.1.1). Catalysed by maltose alpha-D-glucosyltransferase / alpha-amylase: SB89_10675.
* Maltodextrin <=> Maltose. Maltodextrin + H2O <=> Maltose (R11262, EC 3.2.1.1). Catalysed by maltose alpha-D-glucosyltransferase / alpha-amylase: SB89_10675.
* Maltose <=> alpha,alpha-Trehalose (R01557, EC 5.4.99.16). Catalysed by maltose alpha-D-glucosyltransferase / alpha-amylase: SB89_10675.
* Maltose <=> D-Glucose. Amylose + n D-Glucose <=> n Maltose (R05196, EC 2.4.1.25). Catalysed by 4-alpha-glucanotransferase: SB89_10650.
* 4a-Hydroxytetrahydrobiopterin <=> Dihydrobiopterin. 4a-Hydroxytetrahydrobiopterin <=> Dihydrobiopterin + H2O (R04734, EC 4.2.1.96). Catalysed by 4a-hydroxytetrahydrobiopterin dehydratase: SB89_02545.
* Tetrahydrobiopterin <=> 7,8-Dihydrobiopterin. Tetrahydrobiopterin + NADP+ <=> 7,8-Dihydrobiopterin + NADPH + H+ (R11765, EC 1.5.1.3). Catalysed by dihydrofolate reductase: SB89_04470.
* Naringenin <=> Naringenin 7-O-beta-D-glucoside. Naringenin 7-O-beta-D-glucoside + H2O <=> Naringenin + beta-D-Glucose (R13081, EC 3.2.1.21). Catalysed by beta-glucosidase: SB89_01725.
* (S)-4-Hydroxymandelonitrile <=> Dhurrin. Dhurrin + H2O <=> (S)-4-Hydroxymandelonitrile + beta-D-Glucose (R10035, EC 3.2.1.21). Catalysed by beta-glucosidase: SB89_01725.
* Reduced FMN <=> FMN. Reduced FMN + NADP+ <=> FMN + NADPH + H+ (R05706, EC 1.5.1.38). Catalysed by FMN reductase: SB89_08420.
* Trimethylamine <=> Trimethylamine N-oxide. Trimethylamine + NADPH + H+ + Oxygen <=> Trimethylamine N-oxide + NADP+ + H2O (R05623, EC 1.14.13.148). Catalysed by trimethylamine monooxygenase: SB89_05950.
* 5-Oxoproline <=> L-Glutamate. ATP + 5-Oxoproline + 2 H2O <=> ADP + Orthophosphate + L-Glutamate (R00251, EC 3.5.2.9). Catalysed by 5-oxoprolinase (ATP-hydrolysing) subunit A: SB89_05255.
* Propanoate <=> Propanoyl phosphate. ATP + Propanoate <=> ADP + Propanoyl phosphate (R01353, EC 2.7.2.1). Catalysed by acetate kinase: SB89_12975.
* D-Tagatose 6-phosphate <=> D-Tagatose 1,6-bisphosphate. D-Tagatose 6-phosphate + ATP <=> D-Tagatose 1,6-bisphosphate + ADP (R03236, EC 2.7.1.11). Catalysed by ATP-dependent phosphofructokinase / diphosphate-dependent phosphofructokinase: SB89_06495.
* myo-Inositol 4-phosphate <=> myo-Inositol. myo-Inositol 4-phosphate + H2O <=> myo-Inositol + Orthophosphate (R01186, EC 3.1.3.25). Catalysed by myo-inositol-1(or 4)-monophosphatase: SB89_08675, SB89_09580.
* 4-Aminobutyraldehyde <=> 4-Aminobutanoate. 4-Aminobutyraldehyde + NADP+ + H2O <=> 4-Aminobutanoate + NADPH + H+ (R01986, EC 1.2.1.3). Catalysed by aldehyde dehydrogenase (NAD+): SB89_02965, SB89_12560.
* 4-Aminobutyraldehyde <=> 4-Aminobutanoate. 4-Aminobutyraldehyde + NAD+ + H2O <=> 4-Aminobutanoate + NADH + H+ (R02549, EC 1.2.1.3). Catalysed by aldehyde dehydrogenase (NAD+): SB89_02965, SB89_12560.
* 3,4-Dihydroxymandelaldehyde <=> 3,4-Dihydroxyphenylethyleneglycol. 3,4-Dihydroxyphenylethyleneglycol + NAD+ <=> 3,4-Dihydroxymandelaldehyde + NADH + H+ (R04880, EC 1.1.1.1). Catalysed by alcohol dehydrogenase, propanol-preferring: SB89_13215.
* Creatinine <=> Creatine. Creatinine + H2O <=> Creatine (R01884, EC 3.5.2.10). Catalysed by creatinine amidohydrolase: SB89_01845.
* Creatinine <=> N-Methylhydantoin. Creatinine + H2O <=> N-Methylhydantoin + Ammonia (R02922, EC 3.5.4.21). Catalysed by cytosine/creatinine deaminase: SB89_00435.
* L-Glutamate 5-semialdehyde <=> L-Glutamate. L-Glutamate 5-semialdehyde + NAD+ + H2O <=> L-Glutamate + NADH + H+ (R00245, EC 1.2.1.88). Catalysed by RHH-type transcriptional regulator, proline utilization regulon repressor / proline dehydrogenase / delta 1-pyrroline-5-carboxylate dehydrogenase: SB89_00555.
* 3'-Phosphoadenylyl sulfate <=> Adenylyl sulfate. 3'-Phosphoadenylyl sulfate + H2O <=> Adenylyl sulfate + Orthophosphate (R00508, EC 3.1.3.7). Catalysed by 3'(2'), 5'-bisphosphate nucleotidase: SB89_04480; bifunctional oligoribonuclease and PAP phosphatase NrnA: SB89_09040.
* UDP-L-arabinose <=> UDP-L-arabinofuranose (R09009, EC 5.4.99.9). Catalysed by UDP-galactopyranose mutase: SB89_13610.
* Raffinose <=> Melibiose. Raffinose + H2O <=> Melibiose + D-Fructose (R02410, EC 3.2.1.26). Catalysed by beta-fructofuranosidase: SB89_05810, SB89_12455.
* Stachyose <=> D-Gal alpha 1->6D-Gal alpha 1->6D-Glucose. Stachyose + H2O <=> D-Gal alpha 1->6D-Gal alpha 1->6D-Glucose + D-Fructose (R03635, EC 3.2.1.26). Catalysed by beta-fructofuranosidase: SB89_05810, SB89_12455.
* sn-Glycerol 3-phosphate <=> Glycerol. sn-Glycerol 3-phosphate + H2O <=> Glycerol + Orthophosphate (R00841, EC 3.1.3.21). Catalysed by glycerol-1-phosphatase: SB89_07280.
* sn-Glycerol 3-phosphate <=> Glycerone phosphate. sn-Glycerol 3-phosphate + NAD+ <=> Glycerone phosphate + NADH + H+ (R00842, EC 1.1.1.94). Catalysed by glycerol-3-phosphate dehydrogenase (NAD(P)+): SB89_06820.
* sn-Glycerol 3-phosphate <=> Glycerone phosphate. sn-Glycerol 3-phosphate + NADP+ <=> Glycerone phosphate + NADPH + H+ (R00844, EC 1.1.1.94). Catalysed by glycerol-3-phosphate dehydrogenase (NAD(P)+): SB89_06820.
* sn-Glycerol 3-phosphate <=> Glycerol. ATP + Glycerol <=> ADP + sn-Glycerol 3-phosphate (R00847, EC 2.7.1.30). Catalysed by glycerol kinase: glpK (SB89_13620).
* sn-Glycerol 3-phosphate <=> Glycerone phosphate. sn-Glycerol 3-phosphate + FAD <=> Glycerone phosphate + FADH2 (R00848, EC 1.1.5.3). Catalysed by glycerol-3-phosphate dehydrogenase: SB89_08430.
* N-Acetyl-D-glucosamine 6-phosphate <=> D-Glucosamine 6-phosphate. N-Acetyl-D-glucosamine 6-phosphate + H2O <=> D-Glucosamine 6-phosphate + Acetate (R02059, EC 3.5.1.25). Catalysed by N-acetylglucosamine-6-phosphate deacetylase: SB89_12465.
* N-Acetyl-D-glucosamine 6-phosphate <=> N-Acetyl-D-mannosamine 6-phosphate (R02087, EC 5.1.3.9). Catalysed by N-acylglucosamine-6-phosphate 2-epimerase: SB89_12495.
* CDP-diacylglycerol <=> Phosphatidylglycerophosphate. CDP-diacylglycerol + sn-Glycerol 3-phosphate <=> CMP + Phosphatidylglycerophosphate (R01801, EC 2.7.8.5). Catalysed by CDP-diacylglycerol---glycerol-3-phosphate 3-phosphatidyltransferase: SB89_08950.
* Cardiolipin <=> Phosphatidylglycerol. 2 Phosphatidylglycerol <=> Cardiolipin + Glycerol (R07390, EC 2.7.8.-). Catalysed by cardiolipin synthase A/B: SB89_12925.
* D-Glucose 6-phosphate <=> D-Glucose. ATP + D-Glucose <=> ADP + D-Glucose 6-phosphate (R00299, EC 2.7.1.2). Catalysed by glucokinase: SB89_10000, SB89_12475.
* D-Glucose 6-phosphate <=> D-Fructose 6-phosphate (R00771, EC 5.3.1.9). Catalysed by glucose-6-phosphate isomerase: SB89_04510.
* D-Glucose 6-phosphate <=> 1D-myo-Inositol 3-phosphate (R07324, EC 5.5.1.4). Catalysed by myo-inositol-1-phosphate synthase: SB89_14370.
* Glutathione <=> Cys-Gly. Glutathione + H2O <=> Cys-Gly + L-Glutamate (R00494, EC 3.4.19.13). Catalysed by gamma-glutamyltranspeptidase / glutathione hydrolase: SB89_05020.
* Cys-Gly <=> Glycine + L-Cysteine. Cys-Gly + H2O <=> L-Cysteine + Glycine (R00899, EC 3.4.11.1, 3.4.11.2). Catalysed by leucyl aminopeptidase: SB89_10095; aminopeptidase N: SB89_11275.
* Glutathione <=> (5-L-Glutamyl)-L-amino acid. Glutathione + L-Amino acid <=> Cys-Gly + (5-L-Glutamyl)-L-amino acid (R01262, EC 2.3.2.2). Catalysed by gamma-glutamyltranspeptidase / glutathione hydrolase: SB89_05020.
* R-S-Glutathione <=> R-S-Cysteinylglycine. R-S-Glutathione + H2O <=> R-S-Cysteinylglycine + L-Glutamate (R03916, EC 2.3.2.2). Catalysed by gamma-glutamyltranspeptidase / glutathione hydrolase: SB89_05020.
* R-S-Cysteinylglycine <=> S-Substituted L-cysteine. R-S-Cysteinylglycine + H2O <=> S-Substituted L-cysteine + Glycine (R04951, EC 3.4.11.1, 3.4.11.2). Catalysed by leucyl aminopeptidase: SB89_10095; aminopeptidase N: SB89_11275.
* Glutathione disulfide <=> Glutathione. Hydrogen peroxide + 2 Glutathione <=> Glutathione disulfide + 2 H2O (R00274, EC 1.11.1.9). Catalysed by glutathione peroxidase: SB89_12190.
* Nitroalkane <=> Nitrite. Ethylnitronate + Oxygen + Reduced FMN <=> Acetaldehyde + Nitrite + FMN + H2O (R00025, EC 1.13.12.16). Catalysed by nitronate monooxygenase: SB89_04930.
* L-Asparagine <=> L-Aspartate. L-Asparagine + H2O <=> L-Aspartate + Ammonia (R00485, EC 3.5.1.1). Catalysed by L-asparaginase: SB89_09785.
* L-Asparagine <=> L-Aspartate. ATP + L-Aspartate + L-Glutamine + H2O <=> AMP + Diphosphate + L-Asparagine + L-Glutamate (R00578, EC 6.3.5.4). Catalysed by asparagine synthase (glutamine-hydrolysing): SB89_10055.
* ITP <=> IMP. ITP + H2O <=> IMP + Diphosphate (R00720, EC 3.6.1.66). Catalysed by XTP/dITP diphosphohydrolase: SB89_11740.
* ITP <=> IDP. ATP + IDP <=> ADP + ITP (R00722, EC 2.7.4.6). Catalysed by nucleoside-diphosphate kinase: SB89_11000.
* Ethanol <=> Acetaldehyde. Ethanol + NADP+ <=> Acetaldehyde + NADPH + H+ (R00746, EC 1.1.1.2). Catalysed by alcohol dehydrogenase (NADP+): SB89_01840.
* Ethanol <=> Acetaldehyde. Ethanol + NAD+ <=> Acetaldehyde + NADH + H+ (R00754, EC 1.1.1.1). Catalysed by alcohol dehydrogenase, propanol-preferring: SB89_13215.
* Mannitol <=> D-Fructose. Mannitol + NAD+ <=> D-Fructose + NADH + H+ (R00868, EC 1.1.1.67). Catalysed by mannitol 2-dehydrogenase: SB89_00605.
* Dolichyl phosphate D-mannose <=> GDP-mannose + Dolichyl phosphate. GDP-mannose + Dolichyl phosphate <=> GDP + Dolichyl phosphate D-mannose (R01009, EC 2.4.1.83). Catalysed by dolichol-phosphate mannosyltransferase: SB89_07625, SB89_11465.
* D-Ribose <=> D-Ribose 5-phosphate. ATP + D-Ribose <=> ADP + D-Ribose 5-phosphate (R01051, EC 2.7.1.15). Catalysed by ribokinase: SB89_07050, SB89_10785.
* O-Acetyl-L-homoserine <=> L-Homocysteine. O-Acetyl-L-homoserine + Hydrogen sulfide <=> L-Homocysteine + Acetate (R01287, EC 2.5.1.49). Catalysed by O-acetylhomoserine (thiol)-lyase: SB89_03470.
* 5-Methylcytosine <=> Thymine. 5-Methylcytosine + H2O <=> Thymine + Ammonia (R01411, EC 3.5.4.1). Catalysed by cytosine/creatinine deaminase: SB89_00435.
* Cob(I)alamin <=> Cobamide coenzyme. ATP + Cob(I)alamin <=> Triphosphate + Cobamide coenzyme (R01492, EC 2.5.1.17). Catalysed by cob(I)alamin adenosyltransferase: SB89_12010.
* Deoxycytidine <=> dCMP. dCMP + H2O <=> Deoxycytidine + Orthophosphate (R01664, EC 3.1.3.5). Catalysed by 5'-nucleotidase: SB89_00120, SB89_01775; 5'-nucleotidase: SB89_10360.
* (R)-S-Lactoylglutathione <=> (R)-Lactate. (R)-S-Lactoylglutathione + H2O <=> Glutathione + (R)-Lactate (R01736, EC 3.1.2.6). Catalysed by hydroxyacylglutathione hydrolase: SB89_00300, SB89_06775, SB89_08440.
* O-Acetyl-L-homoserine <=> L-Homoserine. Acetyl-CoA + L-Homoserine <=> CoA + O-Acetyl-L-homoserine (R01776, EC 2.3.1.31). Catalysed by homoserine O-acetyltransferase/O-succinyltransferase: SB89_03465, SB89_04445.
* Quinate <=> 3-Dehydroquinate. Quinate + NAD+ <=> 3-Dehydroquinate + NADH + H+ (R01872, EC 1.1.1.24). Catalysed by quinate/shikimate dehydrogenase (NAD+): SB89_02350.
* O-Acetyl-L-homoserine <=> L-Homocysteine. O-Acetyl-L-homoserine + Thiosulfate + Thioredoxin + H+ <=> L-Homocysteine + Sulfite + Thioredoxin disulfide + Acetate (R02026). Catalysed by cystathionine gamma-synthase: SB89_11355; O-acetylhomoserine (thiol)-lyase: SB89_03470.
* Imidazole-4-acetaldehyde <=> Imidazole-4-acetate. Imidazole-4-acetaldehyde + NAD+ + H2O <=> Imidazole-4-acetate + NADH + H+ (R04065, EC 1.2.1.3). Catalysed by aldehyde dehydrogenase (NAD+): SB89_02965, SB89_12560.
* Nicotinamide-beta-riboside <=> Nicotinamide D-ribonucleotide. Nicotinamide D-ribonucleotide + H2O <=> Nicotinamide-beta-riboside + Orthophosphate (R02323, EC 3.1.3.5). Catalysed by 5'-nucleotidase: SB89_00120, SB89_01775; 5'-nucleotidase: SB89_10360.
* Nicotinamide D-ribonucleotide <=> NAD+. NAD+ + H2O <=> AMP + Nicotinamide D-ribonucleotide (R00103, EC 3.6.1.22). Catalysed by NAD+ diphosphatase: SB89_04065.
* Nicotinamide D-ribonucleotide <=> NAD+. ATP + Nicotinamide D-ribonucleotide <=> Diphosphate + NAD+ (R00137, EC 2.7.7.18). Catalysed by nicotinate-nucleotide adenylyltransferase: SB89_10920.
* Nicotinamide D-ribonucleotide <=> Nicotinate D-ribonucleotide. Nicotinamide D-ribonucleotide + H2O <=> Nicotinate D-ribonucleotide + Ammonia (R02322, EC 3.5.1.42). Catalysed by nicotinamide-nucleotide amidase: SB89_08945.
* Deoxycytidine <=> Deoxyuridine. Deoxycytidine + H2O <=> Deoxyuridine + Ammonia (R02485, EC 3.5.4.5). Catalysed by cytidine deaminase: SB89_04210.
* Deoxyuridine <=> dUMP. dUMP + H2O <=> Deoxyuridine + Orthophosphate (R02102, EC 3.1.3.5). Catalysed by 5'-nucleotidase: SB89_00120, SB89_01775; 5'-nucleotidase: SB89_10360.
* beta-D-Fructose 6-phosphate <=> alpha-D-Glucose 6-phosphate. alpha-D-Glucose 6-phosphate <=> beta-D-Fructose 6-phosphate (R02740, EC 5.3.1.9). Catalysed by glucose-6-phosphate isomerase: SB89_04510.
* 2-Deoxy-D-ribose 5-phosphate <=> D-Glyceraldehyde 3-phosphate. 2-Deoxy-D-ribose 5-phosphate <=> D-Glyceraldehyde 3-phosphate + Acetaldehyde (R01066, EC 4.1.2.4). Catalysed by deoxyribose-phosphate aldolase: SB89_02165.
* 2-Deoxy-D-ribose 5-phosphate <=> Deoxyribose. 2-Deoxy-D-ribose 5-phosphate + ADP <=> Deoxyribose + ATP (R02750, EC 2.7.1.15). Catalysed by ribokinase: SB89_07050, SB89_10785.
* 3-Oxoacyl-[acyl-carrier protein] <=> (3R)-3-Hydroxyacyl-[acyl-carrier protein]. (3R)-3-Hydroxyacyl-[acyl-carrier protein] + NADP+ <=> 3-Oxoacyl-[acyl-carrier protein] + NADPH + H+ (R02767, EC 1.1.1.100). Catalysed by 3-oxoacyl-[acyl-carrier protein] reductase: SB89_00995, fabG.
* UDP-N-acetylmuramoyl-L-alanine <=> UDP-N-acetylmuramoyl-L-alanyl-D-glutamate. ATP + UDP-N-acetylmuramoyl-L-alanine + D-Glutamate <=> ADP + Orthophosphate + UDP-N-acetylmuramoyl-L-alanyl-D-glutamate (R02783, EC 6.3.2.9). Catalysed by UDP-N-acetylmuramoylalanine--D-glutamate ligase: murD (SB89_09875).
* UDP-N-acetylmuramoyl-L-alanyl-gamma-D-glutamyl-L-lysine <=> UDPMurNAc(oyl-L-Ala-D-gamma-Glu-L-Lys-D-Ala-D-Ala). ATP + UDP-N-acetylmuramoyl-L-alanyl-gamma-D-glutamyl-L-lysine + D-Alanyl-D-alanine <=> ADP + Orthophosphate + UDPMurNAc(oyl-L-Ala-D-gamma-Glu-L-Lys-D-Ala-D-Ala) (R04573, EC 6.3.2.10). Catalysed by UDP-N-acetylmuramoyl-tripeptide--D-alanyl-D-alanine ligase: SB89_09885.
* UDPMurNAc(oyl-L-Ala-D-gamma-Glu-L-Lys-D-Ala-D-Ala) <=> MurAc(oyl-L-Ala-D-gamma-Glu-L-Lys-D-Ala-D-Ala)-diphospho-undecaprenol. UDPMurNAc(oyl-L-Ala-D-gamma-Glu-L-Lys-D-Ala-D-Ala) + di-trans,poly-cis-Undecaprenyl phosphate <=> UMP + MurAc(oyl-L-Ala-D-gamma-Glu-L-Lys-D-Ala-D-Ala)-diphospho-undecaprenol (R05629, EC 2.7.8.13). Catalysed by phospho-N-acetylmuramoyl-pentapeptide-transferase: SB89_09880.
* MurAc(oyl-L-Ala-D-gamma-Glu-L-Lys-D-Ala-D-Ala)-diphospho-undecaprenol <=> Undecaprenyl-diphospho-N-acetylmuramoyl-(N-acetylglucosamine)-L-alanyl-gamma-D-glutamyl-L-lysyl-D-alanyl-D-alanine. MurAc(oyl-L-Ala-D-gamma-Glu-L-Lys-D-Ala-D-Ala)-diphospho-undecaprenol + UDP-N-acetyl-alpha-D-glucosamine <=> Undecaprenyl-diphospho-N-acetylmuramoyl-(N-acetylglucosamine)-L-alanyl-gamma-D-glutamyl-L-lysyl-D-alanyl-D-alanine + UDP (R05662, EC 2.4.1.227). Catalysed by UDP-N-acetylglucosamine--N-acetylmuramyl-(pentapeptide) pyrophosphoryl-undecaprenol N-acetylglucosamine transferase: SB89_09865.
* Undecaprenyl-diphospho-N-acetylmuramoyl-(N-acetylglucosamine)-L-alanyl-gamma-D-glutamyl-L-lysyl-D-alanyl-D-alanine <=> Undecaprenyl-diphospho-N-acetylmuramoyl-(N-acetylglucosamine)-L-alanyl-D-isoglutaminyl-L-lysyl-D-alanyl-D-alanine. ATP + Undecaprenyl-diphospho-N-acetylmuramoyl-(N-acetylglucosamine)-L-alanyl-gamma-D-glutamyl-L-lysyl-D-alanyl-D-alanine + Ammonia <=> ADP + Orthophosphate + Undecaprenyl-diphospho-N-acetylmuramoyl-(N-acetylglucosamine)-L-alanyl-D-isoglutaminyl-L-lysyl-D-alanyl-D-alanine (R05030, EC 6.3.5.13). Catalysed by lipid II isoglutaminyl synthase (glutamine-hydrolysing): SB89_01330; lipid II isoglutaminyl synthase (glutamine-hydrolysing): SB89_01335.
* XTP <=> Xanthosine 5'-phosphate. XTP + H2O <=> Xanthosine 5'-phosphate + Diphosphate (R02720, EC 3.6.1.66). Catalysed by XTP/dITP diphosphohydrolase: SB89_11740.
* Pantetheine <=> Pantetheine 4'-phosphate. ATP + Pantetheine <=> ADP + Pantetheine 4'-phosphate (R02971, EC 2.7.1.33). Catalysed by type I pantothenate kinase: SB89_05210.
* 3-Mercaptolactate <=> Mercaptopyruvate. 3-Mercaptolactate + NAD+ <=> Mercaptopyruvate + NADH + H+ (R03104, EC 1.1.1.27). Catalysed by L-lactate dehydrogenase: ldh.
* UDP-N-acetylmuramoyl-L-alanine <=> UDP-N-acetylmuramate. ATP + UDP-N-acetylmuramate + L-Alanine <=> ADP + Orthophosphate + UDP-N-acetylmuramoyl-L-alanine (R03193, EC 6.3.2.8). Catalysed by UDP-N-acetylmuramate--alanine ligase: SB89_09860.
* O-Acetyl-L-homoserine <=> L-Cystathionine. O-Acetyl-L-homoserine + L-Cysteine <=> L-Cystathionine + Acetate (R03217, EC 2.5.1.48). Catalysed by cystathionine gamma-synthase: SB89_11355.
* 4-Trimethylammoniobutanal <=> 4-Trimethylammoniobutanoate. 4-Trimethylammoniobutanal + NAD+ + H2O <=> 4-Trimethylammoniobutanoate + NADH + H+ (R03283, EC 1.2.1.3). Catalysed by aldehyde dehydrogenase (NAD+): SB89_02965, SB89_12560.
* 2-Carboxy-2,5-dihydro-5-oxofuran-2-acetate <=> 3-Carboxy-cis,cis-muconate (R03307, EC 5.5.1.2). Catalysed by 3-carboxy-cis,cis-muconate cycloisomerase: SB89_09350, SB89_11130.
* 3-Carboxy-cis,cis-muconate <=> 3,4-Dihydroxybenzoate. 3,4-Dihydroxybenzoate + Oxygen <=> 3-Carboxy-cis,cis-muconate (R01631, EC 1.13.11.3). Catalysed by protocatechuate 3,4-dioxygenase, alpha subunit: SB89_11135; protocatechuate 3,4-dioxygenase, beta subunit: SB89_11140.
* 2-Carboxy-2,5-dihydro-5-oxofuran-2-acetate <=> 2-Oxo-2,3-dihydrofuran-5-acetate. 2-Carboxy-2,5-dihydro-5-oxofuran-2-acetate <=> 2-Oxo-2,3-dihydrofuran-5-acetate + CO2 (R03470, EC 4.1.1.44). Catalysed by 4-carboxymuconolactone decarboxylase: SB89_11125.
* Carbamate <=> Carbamoyl phosphate. ATP + Carbamate <=> ADP + Carbamoyl phosphate (R01395, EC 6.3.5.5). Catalysed by carbamoyl-phosphate synthase large subunit: carB; carbamoyl-phosphate synthase small subunit: SB89_08255.
* D-Allose 6-phosphate <=> D-Allulose 6-phosphate (R09030, EC 5.3.1.6). Catalysed by ribose 5-phosphate isomerase B: SB89_11260.
* L-Selenocysteine <=> L-Alanine + Hydrogen selenide. L-Selenocysteine + Reduced acceptor <=> Hydrogen selenide + L-Alanine + Acceptor (R03599, EC 4.4.1.16). Catalysed by cysteine desulfurase / selenocysteine lyase: SB89_08025.
* Phylloquinone <=> Phylloquinol. Phylloquinone + NADH + H+ <=> Phylloquinol + NAD+ (R03816, EC 1.6.5.2). Catalysed by NAD(P)H dehydrogenase (quinone): SB89_07085.
* Glutaminyl-tRNA <=> L-Glutamyl-tRNA(Gln). Glutaminyl-tRNA + L-Glutamate + Orthophosphate + ADP <=> L-Glutamyl-tRNA(Gln) + L-Glutamine + ATP + H2O (R03905, EC 6.3.5.7). Catalysed by aspartyl-tRNA(Asn)/glutamyl-tRNA(Gln) amidotransferase subunit A: SB89_06480; aspartyl-tRNA(Asn)/glutamyl-tRNA(Gln) amidotransferase subunit B: SB89_06530; aspartyl-tRNA(Asn)/glutamyl-tRNA(Gln) amidotransferase subunit C: SB89_06475.
* 4-Hydroxyphenylethanol <=> 4-Hydroxyphenylacetaldehyde. 4-Hydroxyphenylethanol + NAD+ <=> 4-Hydroxyphenylacetaldehyde + NADH + H+ (R04304, EC 1.1.1.90). Catalysed by aryl-alcohol dehydrogenase: SB89_11490.
* Phenylpropanoate <=> cis-3-(Carboxy-ethyl)-3,5-cyclo-hexadiene-1,2-diol. Phenylpropanoate + Oxygen + NADH + H+ <=> cis-3-(Carboxy-ethyl)-3,5-cyclo-hexadiene-1,2-diol + NAD+ (R06782, EC 1.14.12.19). Catalysed by 3-phenylpropionate/trans-cinnamate dioxygenase ferredoxin reductase component: SB89_02975, SB89_12765.
* 5-Hydroxyindoleacetaldehyde <=> 5-Hydroxyindoleacetate. 5-Hydroxyindoleacetaldehyde + NAD+ + H2O <=> 5-Hydroxyindoleacetate + H+ + NADH (R04903, EC 1.2.1.3). Catalysed by aldehyde dehydrogenase (NAD+): SB89_02965, SB89_12560.
* L-Selenocysteine <=> L-Selenocystathionine. O-Phosphorylhomoserine + L-Selenocysteine <=> L-Selenocystathionine + Orthophosphate (R04944, EC 2.5.1.48). Catalysed by cystathionine gamma-synthase: SB89_11355.
* L-Selenocystathionine <=> Selenohomocysteine. L-Selenocystathionine + H2O <=> Selenohomocysteine + Ammonia + Pyruvate (R04941, EC 4.4.1.13). Catalysed by cysteine-S-conjugate beta-lyase: SB89_10705.
* Selenohomocysteine <=> L-Selenomethionine. Selenohomocysteine + 5-Methyltetrahydropteroyltri-L-glutamate <=> L-Selenomethionine + Tetrahydropteroyltri-L-glutamate (R09365, EC 2.1.1.13, 2.1.1.14). Catalysed by 5-methyltetrahydrofolate--homocysteine methyltransferase: SB89_07775; 5-methyltetrahydropteroyltriglutamate--homocysteine methyltransferase: SB89_05925, SB89_09740.
* L-Selenomethionine <=> Selenomethionyl-tRNA(Met). ATP + L-Selenomethionine + tRNA(Met) <=> AMP + Diphosphate + Selenomethionyl-tRNA(Met) (R04773, EC 6.1.1.10). Catalysed by methionyl-tRNA synthetase: SB89_04715.
* L-Selenocysteine <=> L-Selenocystathionine. O-Succinyl-L-homoserine + L-Selenocysteine <=> L-Selenocystathionine + Succinate (R04946, EC 2.5.1.48). Catalysed by cystathionine gamma-synthase: SB89_11355.
* trans-3-Chloroacrylic acid <=> trans-3-Chloroallyl aldehyde. trans-3-Chloroallyl aldehyde + H2O <=> trans-3-Chloroacrylic acid + 2 H+ (R05237, EC 1.2.1.3). Catalysed by aldehyde dehydrogenase (NAD+): SB89_02965, SB89_12560.
* trans-3-Chloroallyl aldehyde <=> trans-3-Chloro-2-propene-1-ol. trans-3-Chloro-2-propene-1-ol + NAD+ <=> trans-3-Chloroallyl aldehyde + NADH + H+ (R05233, EC 1.1.1.1). Catalysed by alcohol dehydrogenase, propanol-preferring: SB89_13215.
* cis-3-Chloroacrylic acid <=> cis-3-Chloroallyl aldehyde. cis-3-Chloroallyl aldehyde + H2O <=> cis-3-Chloroacrylic acid + 2 H+ (R05238, EC 1.2.1.3). Catalysed by aldehyde dehydrogenase (NAD+): SB89_02965, SB89_12560.
* cis-3-Chloroallyl aldehyde <=> cis-3-Chloro-2-propene-1-ol. cis-3-Chloro-2-propene-1-ol + NAD+ <=> cis-3-Chloroallyl aldehyde + NADH + H+ (R05234, EC 1.1.1.1). Catalysed by alcohol dehydrogenase, propanol-preferring: SB89_13215.
* Chloroacetic acid <=> Chloroacetaldehyde. Chloroacetaldehyde + NAD+ + H2O <=> Chloroacetic acid + NADH + H+ (R05286, EC 1.2.1.3). Catalysed by aldehyde dehydrogenase (NAD+): SB89_02965, SB89_12560.
* 2-Chloromaleylacetate <=> 2-Maleylacetate. 2-Chloromaleylacetate + NADH <=> 2-Maleylacetate + NAD+ + Cl- (R05355, EC 1.3.1.32). Catalysed by maleylacetate reductase: SB89_14660.
* 4-Chlorocatechol <=> 5-Chloro-2-hydroxymuconic semialdehyde. 4-Chlorocatechol + Oxygen <=> 5-Chloro-2-hydroxymuconic semialdehyde (R05406, EC 1.13.11.2). Catalysed by catechol 2,3-dioxygenase: SB89_09545.
* (R)-Lipoate <=> Lipoyl-AMP. ATP + (R)-Lipoate <=> Diphosphate + Lipoyl-AMP (R07770, EC 6.3.1.20). Catalysed by lipoate---protein ligase: SB89_05600.
* 2-Fluorobenzoate <=> 2-Fluorocyclohexadiene-cis,cis-1,2-diol-1-carboxylate. 2-Fluorobenzoate + NADH + H+ + Oxygen <=> 2-Fluorocyclohexadiene-cis,cis-1,2-diol-1-carboxylate + NAD+ (R08100, EC 1.14.12.10). Catalysed by benzoate/toluate 1,2-dioxygenase subunit alpha: SB89_11165; benzoate/toluate 1,2-dioxygenase subunit beta: SB89_11170; benzoate/toluate 1,2-dioxygenase reductase component: SB89_11175.
* 3-Fluorobenzoate <=> 5-Fluorocyclohexadiene-cis,cis-1,2-diol-1-carboxylate. 3-Fluorobenzoate + NADH + H+ + Oxygen <=> 5-Fluorocyclohexadiene-cis,cis-1,2-diol-1-carboxylate + NAD+ (R08109, EC 1.14.12.10). Catalysed by benzoate/toluate 1,2-dioxygenase subunit alpha: SB89_11165; benzoate/toluate 1,2-dioxygenase subunit beta: SB89_11170; benzoate/toluate 1,2-dioxygenase reductase component: SB89_11175.
* 5-Fluorocyclohexadiene-cis,cis-1,2-diol-1-carboxylate <=> 4-Fluorocatechol. 5-Fluorocyclohexadiene-cis,cis-1,2-diol-1-carboxylate + NAD+ <=> 4-Fluorocatechol + NADH + CO2 + H+ (R08112, EC 1.3.1.25). Catalysed by dihydroxycyclohexadiene carboxylate dehydrogenase: benD.
* 4-Fluorocatechol <=> 3-Fluoro-cis,cis-muconate. 4-Fluorocatechol + Oxygen <=> 3-Fluoro-cis,cis-muconate (R08115, EC 1.13.11.1). Catalysed by catechol 1,2-dioxygenase: SB89_11160.
* 3-Fluoro-cis,cis-muconate <=> 4-Fluoromuconolactone (R08116, EC 5.5.1.1). Catalysed by muconate cycloisomerase: SB89_11155.
* 4-Fluorobenzoate <=> 4-Fluorocyclohexadiene-cis,cis-1,2-diol-1-carboxylate. 4-Fluorobenzoate + NADH + H+ + Oxygen <=> 4-Fluorocyclohexadiene-cis,cis-1,2-diol-1-carboxylate + NAD+ (R08110, EC 1.14.12.10). Catalysed by benzoate/toluate 1,2-dioxygenase subunit alpha: SB89_11165; benzoate/toluate 1,2-dioxygenase subunit beta: SB89_11170; benzoate/toluate 1,2-dioxygenase reductase component: SB89_11175.
* 4-Fluorocyclohexadiene-cis,cis-1,2-diol-1-carboxylate <=> 4-Fluorocatechol. 4-Fluorocyclohexadiene-cis,cis-1,2-diol-1-carboxylate + NAD+ <=> 4-Fluorocatechol + NADH + CO2 + H+ (R08113, EC 1.3.1.25). Catalysed by dihydroxycyclohexadiene carboxylate dehydrogenase: benD.
* 1D-chiro-Inositol <=> 1-Keto-D-chiro-inositol. 1D-chiro-Inositol + NAD+ <=> 1-Keto-D-chiro-inositol + NADH + H+ (R09951, EC 1.1.1.369). Catalysed by myo-inositol 2-dehydrogenase / D-chiro-inositol 1-dehydrogenase: SB89_00845, SB89_09655, SB89_14685, SB89_14690.
* Linamarin <=> Acetone cyanohydrin. Linamarin + H2O <=> Acetone cyanohydrin + beta-D-Glucose (R10040, EC 3.2.1.21). Catalysed by beta-glucosidase: SB89_01725.
* (S)-2-Aminobutanoate <=> 2-Oxobutanoate. (S)-2-Aminobutanoate + 2-Oxoglutarate <=> 2-Oxobutanoate + L-Glutamate (R10991, EC 2.6.1.42). Catalysed by branched-chain amino acid aminotransferase: SB89_10090.
* (R)-Lipoate <=> Enzyme N6-(lipoyl)lysine. ATP + (R)-Lipoate + [Lipoyl-carrier protein]-L-lysine <=> Protein N6-(lipoyl)lysine + AMP + Diphosphate (R11143, EC 6.3.1.20). Catalysed by lipoate---protein ligase: SB89_05600.
* (R)-Lipoate <=> Lipoylprotein. ATP + (R)-Lipoate + Glycine cleavage system H <=> Lipoylprotein + AMP + Diphosphate (R12433, EC 6.3.1.20). Catalysed by lipoate---protein ligase: SB89_05600.
* Dihydrolipoate <=> Dihydrolipoyl-AMP. ATP + Dihydrolipoate <=> Dihydrolipoyl-AMP + Diphosphate (R12434). Catalysed by lipoate---protein ligase: SB89_05600.
* Daidzin <=> Daidzein. Daidzin + H2O <=> Daidzein + beta-D-Glucose (R13051, EC 3.2.1.21). Catalysed by beta-glucosidase: SB89_01725.

[Other genes on the map]
* SB89_06275: ATP synthase F0F1 subunit A [K02108]
* SB89_06285: ATP synthase F0F1 subunit B [K02109]
* SB89_06280: ATP F0F1 synthase subunit C [K02110]
* SB89_06295: ATP synthase F0F1 subunit alpha [K02111; EC 7.1.2.2, 7.2.2.1]
* SB89_06305: ATP F0F1 synthase subunit beta [K02112; EC 7.1.2.2, 7.2.2.1]
* SB89_06290: ATP F0F1 synthase subunit delta [K02113]
* SB89_06310: ATP synthase F0F1 subunit epsilon [K02114]
* SB89_06300: ATP synthase F0F1 subunit gamma [K02115]
* SB89_11825: cytochrome C oxidase subunit I [K02274; EC 7.1.1.9]
* SB89_10050: cytochrome B [K02275; EC 7.1.1.9]
* SB89_10035: cytochrome B [K02276; EC 7.1.1.9]
* SB89_12460: glucosamine-6-phosphate deaminase [K02564; EC 3.5.99.6]
* SB89_09895: cell division protein FtsI [K03587; EC 3.4.16.4]
* SB89_11065: Rieske (2Fe-2S) protein [K03862; EC 1.14.13.82]
* SB89_11070: flavodoxin [K03863]
* SB89_07555: NADH dehydrogenase [K03885; EC 1.6.5.9]
* SB89_10030: cytochrome C [K03889; EC 7.1.1.8]
* SB89_10025: menaquinol-cytochrome C reductase [K03890; EC 7.1.1.8]
* SB89_10020: menaquinol-cytochrome C reductase [K03891; EC 7.1.1.8]
* SB89_00230: penicillin-binding protein [K05364]
* SB89_03595: D-alanyl-D-alanine carboxypeptidase [K07258; EC 3.4.16.4]
* SB89_12720: D-alanyl-D-alanine carboxypeptidase [K07259; EC 3.4.16.4, 3.4.21.-]
* SB89_01010: membrane protein [K13686; EC 2.4.2.46]
* SB89_13570: membrane protein [K13687; EC 2.4.2.-]
* SB89_10045: cytochrome C oxidase [K27109; EC 7.1.1.9]

Name of this pathway: Metabolic pathways - Corynebacterium glutamicum B253
KEGG pathway cgx01100

[Modules complete in this genome]
* Lysine biosynthesis, DAP dehydrogenase pathway, aspartate => lysine (M00526)
* Valine/isoleucine biosynthesis, pyruvate => valine / 2-oxobutanoate => isoleucine (M00019)
* Serine biosynthesis, glycerate-3P => serine (M00020)
* Cysteine biosynthesis, serine => cysteine (M00021)
* Shikimate pathway, phosphoenolpyruvate + erythrose-4P => chorismate (M00022)
* Tryptophan biosynthesis, chorismate => tryptophan (M00023)
* Tetrahydrofolate biosynthesis, GTP => THF (M00126)
* C10-C20 isoprenoid biosynthesis, bacteria (M00364)
* C10-C20 isoprenoid biosynthesis, archaea (M00365)
* Histidine biosynthesis, PRPP => histidine (M00026)
* Ornithine biosynthesis, glutamate => ornithine (M00028)
* De novo purine biosynthesis, PRPP + glutamine => IMP (M00048)
* Adenine ribonucleotide biosynthesis, IMP => ADP,ATP (M00049)
* Guanine ribonucleotide biosynthesis, IMP => GDP,GTP (M00050)
* Pyrimidine ribonucleotide biosynthesis, UMP => UDP/UTP,CDP/CTP (M00052)
* Deoxyribonucleotide biosynthesis, ADP/GDP/CDP/UDP => dATP/dGTP/dCTP/dUTP (M00053)
* beta-Oxidation, acyl-CoA synthesis (M00086)
* Citrate cycle, first carbon oxidation, oxaloacetate => 2-oxoglutarate (M00010)
* Citrate cycle, second carbon oxidation, 2-oxoglutarate => oxaloacetate (M00011)
* Glyoxylate cycle (M00012)
* Glycolysis, core module involving three-carbon compounds (M00002)
* Gluconeogenesis, oxaloacetate => fructose-6P (M00003)
* Pentose phosphate pathway (Pentose phosphate cycle) (M00004)
* PRPP biosynthesis, ribose-5P => PRPP (M00005)
* Pentose phosphate pathway, oxidative phase, glucose-6P => ribulose-5P (M00006)
* Glycolysis (Embden-Meyerhof pathway), glucose => pyruvate (M00001)
* Pantothenate biosynthesis, valine/L-aspartate => pantothenate (M00119)
* Pentose phosphate pathway, non-oxidative phase, fructose-6P => ribose-5P (M00007)
* Citrate cycle (TCA cycle, Krebs cycle) (M00009)
* Proline biosynthesis, glutamate => proline (M00015)
* Lysine biosynthesis, succinyl-DAP pathway, aspartate => lysine (M00016)
* Coenzyme A biosynthesis, pantothenate => CoA (M00120)
* C5 isoprenoid biosynthesis, non-mevalonate pathway (M00096)
* Propanoyl-CoA metabolism, propanoyl-CoA => succinyl-CoA (M00741)
* Cytochrome bc1 complex respiratory unit (M00151)
* Cytochrome c oxidase, prokaryotes (M00155)
* UDP-Glc biosynthesis, Glc => UDP-Glc (M00549)
* Benzoate degradation, benzoate => catechol / methylbenzoate => methylcatechol (M00551)
* Catechol ortho-cleavage, catechol => 3-oxoadipate (M00568)
* Isoleucine biosynthesis, threonine => 2-oxobutanoate => isoleucine (M00570)
* F-type ATPase, prokaryotes and chloroplasts (M00157)
* Phosphate acetyltransferase-acetate kinase pathway, acetyl-CoA => acetate (M00579)
* Leucine biosynthesis, 2-oxoisovalerate => 2-oxoisocaproate (M00432)
* Fatty acid biosynthesis, elongation (M00083)
* CAM (Crassulacean acid metabolism), dark (M00168)
* Pyruvate oxidation, pyruvate => acetyl-CoA (M00307)
* Arginine biosynthesis, ornithine => arginine (M00844)
* dTDP-L-Rha biosynthesis, Glc-1P => dTDP-L-Rha (M00793)
* Lipoic acid biosynthesis, plants and bacteria, octanoyl-ACP => dihydrolipoyl-E2/H (M00881)
* Pyrimidine deoxyribonucleotide biosynthesis, UDP => dTTP (M00938)
* Proline degradation, proline => glutamate (M00970)
* Heme biosynthesis, bacteria, glutamyl-tRNA => coproporphyrin III => heme (M00926)
* UDP-GlcNAc biosynthesis, prokaryotes, Fru-6P => UDP-GlcNAc (M00909)
* Pyridoxal phosphate biosynthesis, R5P + glyceraldehyde-3P + glutamine => pyridoxal-P (M00916)
* Thiamine salvage pathway, HMP/HET => TMP (M00899)
* UDP-MurNAc biosynthesis, Fru-6P => UDP-MurNAc (M00995)
* Galactofuranan biosynthesis, decaprenyl phosphate + UDP-GlcNAc (+ dTDP-Rha/UDP-Galf) => GL-5 (M00888)
* UDP-ManNAcA biosynthesis, UDP-GlcNAc => UDP-ManNAcA (M01014)
* Mycolic acid biosynthesis, meromycolic acid + alpha-carboxyacyl-CoA + trehalose => TMM => TDM/mAGP/GMM (M00887)
* UDP-Galf biosynthesis, UDP-Glc => UDP-Galf (M01004)
* Methylcitrate cycle (M00982)
* GDP-Man biosynthesis, Fru-6P => GDP-Man (M01000)

[Related pathways]
* Glycolysis / Gluconeogenesis; Citrate cycle (TCA cycle); Pentose phosphate pathway; Pentose and glucuronate interconversions; Fructose and mannose metabolism; Galactose metabolism; Ascorbate and aldarate metabolism; Fatty acid biosynthesis; Fatty acid degradation; Ubiquinone and other terpenoid-quinone biosynthesis; Oxidative phosphorylation; Arginine biosynthesis; Purine metabolism; Pyrimidine metabolism; Alanine, aspartate and glutamate metabolism; Glycine, serine and threonine metabolism; Monobactam biosynthesis; Cysteine and methionine metabolism; Valine, leucine and isoleucine degradation; Valine, leucine and isoleucine biosynthesis; Lysine biosynthesis; Lysine degradation; Arginine and proline metabolism; Carbapenem biosynthesis; Histidine metabolism; Tyrosine metabolism; Phenylalanine metabolism; Chlorocyclohexane and chlorobenzene degradation; Benzoate degradation; Fluorobenzoate degradation; Tryptophan metabolism; Phenylalanine, tyrosine and tryptophan biosynthesis; Novobiocin biosynthesis; beta-Alanine metabolism; Taurine and hypotaurine metabolism; Selenocompound metabolism; Cyanoamino acid metabolism; D-Amino acid metabolism; Glutathione metabolism; Starch and sucrose metabolism; Other types of O-glycan biosynthesis; Mannose type O-glycan biosynthesis; Amino sugar and nucleotide sugar metabolism; Streptomycin biosynthesis; Polyketide sugar unit biosynthesis; Acarbose and validamycin biosynthesis; O-Antigen nucleotide sugar biosynthesis; O-Antigen repeat unit biosynthesis; Exopolysaccharide biosynthesis; Peptidoglycan biosynthesis; Teichoic acid biosynthesis; Glycerolipid metabolism; Inositol phosphate metabolism; Glycerophospholipid metabolism; Pyruvate metabolism; Xylene degradation; Toluene degradation; Chloroalkane and chloroalkene degradation; Naphthalene degradation; Aminobenzoate degradation; Glyoxylate and dicarboxylate metabolism; Propanoate metabolism; Butanoate metabolism; C5-Branched dibasic acid metabolism; One carbon pool by folate; Methane metabolism; Carbon fixation by Calvin cycle; Other carbon fixation pathways; Thiamine metabolism; Riboflavin metabolism; Vitamin B6 metabolism; Nicotinate and nicotinamide metabolism; Pantothenate and CoA biosynthesis; Biotin metabolism; Lipoic acid metabolism; Folate biosynthesis; Porphyrin metabolism; Terpenoid backbone biosynthesis; Nitrogen metabolism; Sulfur metabolism; Degradation of flavonoids; Biosynthesis of various plant secondary metabolites
